UDP-N-acetyl-D-galactosamine biosynthesis II in an organism or community that the file does not name
Subsystem of filtered-Reactions.tbl (DriesClose/Validation-PaRMMoSaHN), a genome-scale metabolic model of an organism or community that the file does not name. It holds 13 reactions and 6 genes.

- D-Glucose + ATP => H+ + ADP + D-glucose-6-phosphate in the cytosol. ATP:D-glucose 6-phosphotransferase (EC 2.7.1.1, 2.7.1.2), encoded by OCPOBL_00040. KEGG R00299; MetaNetX MNXR100612.
- D-glucose-6-phosphate <=> D-fructose-6-phosphate in the cytosol. D-glucose-6-phosphate aldose-ketose-isomerase (EC 5.3.1.9), encoded by OCPOBL_16605 or OCPOBL_20340. KEGG R00771; MetaNetX MNXR106678.
- beta-D-Glucose 6-phosphate <=> D-fructose-6-phosphate in the cytosol. beta-D-Glucose 6-phosphate ketol-isomerase (EC 5.3.1.9), encoded by OCPOBL_16605 or OCPOBL_20340.
- D-glucose-6-phosphate <=> beta-D-Glucose 6-phosphate in the cytosol. alpha-D-Glucose 6-phosphate ketol-isomerase (EC 5.3.1.9), encoded by OCPOBL_16605 or OCPOBL_20340.
- H2O + D-Glucosamine phosphate => NH3 + D-fructose-6-phosphate in the cytosol. D-glucosamine-6-phosphate aminohydrolase (ketol isomerizing) (EC 3.5.99.6, 5.3.1.10), encoded by OCPOBL_13880. KEGG R00765; MetaNetX MNXR99905.
- beta-D-Glucose + ATP => H+ + ADP + beta-D-Glucose 6-phosphate in the cytosol. ATP:beta-D-glucose 6-phosphotransferase (EC 2.7.1.1, 2.7.1.2), encoded by OCPOBL_00040. KEGG R01600; MetaNetX MNXR107081.
- Acetyl-CoA + D-Glucosamine phosphate => H+ + CoA + N-Acetyl-D-glucosamine 6-phosphate in the cytosol. Acetyl-CoA:D-glucosamine-6-phosphate N-acetyltransferase (EC 2.3.1.4), no gene assigned. KEGG R02058; MetaNetX MNXR95248.
- N-Acetyl-D-glucosamine 6-phosphate <=> N-Acetyl-D-glucosamine1-phosphate in the cytosol. N-Acetyl-D-glucosamine 1-phosphate 1,6-phosphomutase (EC 5.4.2.3, 2.7.5.2), encoded by OCPOBL_27330.
- UTP + N-Acetyl-D-glucosamine1-phosphate <=> PPi + UDP-N-acetylglucosamine in the cytosol. UTP:N-acetyl-alpha-D-glucosamine-1-phosphate uridylyltransferase (EC 2.7.7.23), no gene assigned.
- UDP-N-acetylglucosamine <=> UDP-N-acetyl-D-galactosamine in the cytosol. UDP-N-acetyl-D-glucosamine 4-epimerase (EC 5.1.3.7), encoded by OCPOBL_00015. KEGG R00418; MetaNetX MNXR105027.
- H2O + D-Glucosamine phosphate => NH3 + 6-O-phosphonato-beta-D-fructofuranose in the cytosol. D-glucosamine-6-phosphate aminohydrolase (ketol isomerizing) (EC 3.5.99.6, 5.3.1.10), encoded by OCPOBL_13880.
- 6-O-phosphonato-alpha-D-glucopyranose <=> 6-O-phosphonato-beta-D-fructofuranose in the cytosol. alpha-D-Glucose 6-phosphate ketol-isomerase (EC 5.3.1.9), encoded by OCPOBL_16605 or OCPOBL_20340.
- ATP + ALPHA-D-GLUCOSE => H+ + ADP + 6-O-phosphonato-alpha-D-glucopyranose in the cytosol. ATP:alpha-D-glucose 6-phosphotransferase (EC 2.7.1.1, 2.7.1.2), encoded by OCPOBL_00040.